Metabolic pathways - Rhodococcus sp. W8901 (part 1 of 3)
KEGG pathway rhwq01100
Organism: Rhodococcus sp. W8901 (Prokaryotes > Bacteria > Actinomycetota > Rhodococcus)
The steps and any description are KEGG's general ones. This genome's genes are matched to them by orthology.
Only part of this genome's gene assignments is listed here.
Class: Pathway map

[beta-Oxidation (module M00087, complete in this genome)]
1. Palmitoyl-CoA <=> trans-Hexadec-2-enoyl-CoA. Reaction R01279.
2. trans-Hexadec-2-enoyl-CoA <=> (S)-3-Hydroxyhexadecanoyl-CoA. (S)-3-Hydroxyhexadecanoyl-CoA <=> trans-Hexadec-2-enoyl-CoA + H2O (R04738, EC 4.2.1.17). Catalysed by enoyl-CoA hydratase: HUN07_18405; 3-hydroxyacyl-CoA dehydrogenase / enoyl-CoA hydratase / 3-hydroxybutyryl-CoA epimerase: HUN07_02520.
3. (S)-3-Hydroxyhexadecanoyl-CoA <=> 3-Oxopalmitoyl-CoA. (S)-3-Hydroxyhexadecanoyl-CoA + NAD+ <=> 3-Oxopalmitoyl-CoA + NADH + H+ (R04737, EC 1.1.1.35). Catalysed by 3-hydroxyacyl-CoA dehydrogenase / enoyl-CoA hydratase / 3-hydroxybutyryl-CoA epimerase: HUN07_02520.
4. 3-Oxopalmitoyl-CoA <=> Tetradecanoyl-CoA + Acetyl-CoA. Tetradecanoyl-CoA + Acetyl-CoA <=> CoA + 3-Oxopalmitoyl-CoA (R03991, EC 2.3.1.16). Catalysed by acetyl-CoA acyltransferase: HUN07_00545, HUN07_11765, HUN07_12140, HUN07_23975.
5. Tetradecanoyl-CoA <=> trans-Tetradec-2-enoyl-CoA. Reaction R03990.
6. trans-Tetradec-2-enoyl-CoA <=> (S)-3-Hydroxytetradecanoyl-CoA. (S)-3-Hydroxytetradecanoyl-CoA <=> trans-Tetradec-2-enoyl-CoA + H2O (R04740, EC 4.2.1.17). Catalysed by enoyl-CoA hydratase: HUN07_18405; 3-hydroxyacyl-CoA dehydrogenase / enoyl-CoA hydratase / 3-hydroxybutyryl-CoA epimerase: HUN07_02520.
7. (S)-3-Hydroxytetradecanoyl-CoA <=> 3-Oxotetradecanoyl-CoA. (S)-3-Hydroxytetradecanoyl-CoA + NAD+ <=> 3-Oxotetradecanoyl-CoA + NADH (R04739, EC 1.1.1.35). Catalysed by 3-hydroxyacyl-CoA dehydrogenase / enoyl-CoA hydratase / 3-hydroxybutyryl-CoA epimerase: HUN07_02520.
8. 3-Oxotetradecanoyl-CoA <=> Lauroyl-CoA + Acetyl-CoA. Lauroyl-CoA + Acetyl-CoA <=> CoA + 3-Oxotetradecanoyl-CoA (R03858, EC 2.3.1.16). Catalysed by acetyl-CoA acyltransferase: HUN07_00545, HUN07_11765, HUN07_12140, HUN07_23975.
9. Lauroyl-CoA <=> 2-trans-Dodecenoyl-CoA. Reaction R03857.
10. 2-trans-Dodecenoyl-CoA <=> (S)-3-Hydroxydodecanoyl-CoA. (S)-3-Hydroxydodecanoyl-CoA <=> 2-trans-Dodecenoyl-CoA + H2O (R04170, EC 4.2.1.17). Catalysed by enoyl-CoA hydratase: HUN07_18405; 3-hydroxyacyl-CoA dehydrogenase / enoyl-CoA hydratase / 3-hydroxybutyryl-CoA epimerase: HUN07_02520.
11. (S)-3-Hydroxydodecanoyl-CoA <=> 3-Oxododecanoyl-CoA. (S)-3-Hydroxydodecanoyl-CoA + NAD+ <=> 3-Oxododecanoyl-CoA + NADH + H+ (R04741, EC 1.1.1.35). Catalysed by 3-hydroxyacyl-CoA dehydrogenase / enoyl-CoA hydratase / 3-hydroxybutyryl-CoA epimerase: HUN07_02520.
12. 3-Oxododecanoyl-CoA <=> Decanoyl-CoA + Acetyl-CoA. Decanoyl-CoA + Acetyl-CoA <=> CoA + 3-Oxododecanoyl-CoA (R04742, EC 2.3.1.16). Catalysed by acetyl-CoA acyltransferase: HUN07_00545, HUN07_11765, HUN07_12140, HUN07_23975.
13. Decanoyl-CoA <=> trans-Dec-2-enoyl-CoA. Reaction R04754.
14. trans-Dec-2-enoyl-CoA <=> (S)-Hydroxydecanoyl-CoA. (S)-Hydroxydecanoyl-CoA <=> trans-Dec-2-enoyl-CoA + H2O (R04744, EC 4.2.1.17). Catalysed by enoyl-CoA hydratase: HUN07_18405; 3-hydroxyacyl-CoA dehydrogenase / enoyl-CoA hydratase / 3-hydroxybutyryl-CoA epimerase: HUN07_02520.
15. (S)-Hydroxydecanoyl-CoA <=> 3-Oxodecanoyl-CoA. Reaction R04743.
16. 3-Oxodecanoyl-CoA <=> Octanoyl-CoA + Acetyl-CoA. Octanoyl-CoA + Acetyl-CoA <=> CoA + 3-Oxodecanoyl-CoA (R03778, EC 2.3.1.16). Catalysed by acetyl-CoA acyltransferase: HUN07_00545, HUN07_11765, HUN07_12140, HUN07_23975.
17. Octanoyl-CoA <=> trans-Oct-2-enoyl-CoA. Reaction R03777.
18. trans-Oct-2-enoyl-CoA <=> (S)-3-Hydroxyoctanoyl-CoA. (S)-3-Hydroxyoctanoyl-CoA <=> trans-Oct-2-enoyl-CoA + H2O (R04746, EC 4.2.1.17). Catalysed by enoyl-CoA hydratase: HUN07_18405; 3-hydroxyacyl-CoA dehydrogenase / enoyl-CoA hydratase / 3-hydroxybutyryl-CoA epimerase: HUN07_02520.
19. (S)-3-Hydroxyoctanoyl-CoA <=> 3-Oxooctanoyl-CoA. (S)-3-Hydroxyoctanoyl-CoA + NAD+ <=> 3-Oxooctanoyl-CoA + NADH + H+ (R04745, EC 1.1.1.35). Catalysed by 3-hydroxyacyl-CoA dehydrogenase / enoyl-CoA hydratase / 3-hydroxybutyryl-CoA epimerase: HUN07_02520.
20. 3-Oxooctanoyl-CoA <=> Hexanoyl-CoA + Acetyl-CoA. Hexanoyl-CoA + Acetyl-CoA <=> CoA + 3-Oxooctanoyl-CoA (R04747, EC 2.3.1.16). Catalysed by acetyl-CoA acyltransferase: HUN07_00545, HUN07_11765, HUN07_12140, HUN07_23975.
21. Hexanoyl-CoA <=> trans-Hex-2-enoyl-CoA. Reaction R04751.
22. trans-Hex-2-enoyl-CoA <=> (S)-Hydroxyhexanoyl-CoA. (S)-Hydroxyhexanoyl-CoA <=> trans-Hex-2-enoyl-CoA + H2O (R04749, EC 4.2.1.17). Catalysed by enoyl-CoA hydratase: HUN07_18405; 3-hydroxyacyl-CoA dehydrogenase / enoyl-CoA hydratase / 3-hydroxybutyryl-CoA epimerase: HUN07_02520.
23. (S)-Hydroxyhexanoyl-CoA <=> 3-Oxohexanoyl-CoA. (S)-Hydroxyhexanoyl-CoA + NAD+ <=> 3-Oxohexanoyl-CoA + NADH + H+ (R04748, EC 1.1.1.35). Catalysed by 3-hydroxyacyl-CoA dehydrogenase / enoyl-CoA hydratase / 3-hydroxybutyryl-CoA epimerase: HUN07_02520.
24. 3-Oxohexanoyl-CoA <=> Butanoyl-CoA + Acetyl-CoA. Acetyl-CoA + Butanoyl-CoA <=> CoA + 3-Oxohexanoyl-CoA (R01177, EC 2.3.1.16, 2.3.1.9). Catalysed by acetyl-CoA C-acetyltransferase: HUN07_15820; acetyl-CoA acyltransferase: HUN07_00545, HUN07_11765, HUN07_12140, HUN07_23975.
25. Butanoyl-CoA <=> Crotonoyl-CoA. Reaction R01175.
26. Crotonoyl-CoA <=> (S)-3-Hydroxybutanoyl-CoA. (S)-3-Hydroxybutanoyl-CoA <=> Crotonoyl-CoA + H2O (R03026, EC 4.2.1.17). Catalysed by enoyl-CoA hydratase: HUN07_18405; 3-hydroxyacyl-CoA dehydrogenase / enoyl-CoA hydratase / 3-hydroxybutyryl-CoA epimerase: HUN07_02520.
27. (S)-3-Hydroxybutanoyl-CoA <=> Acetoacetyl-CoA. (S)-3-Hydroxybutanoyl-CoA + NAD+ <=> Acetoacetyl-CoA + NADH + H+ (R01975, EC 1.1.1.35). Catalysed by 3-hydroxyacyl-CoA dehydrogenase / enoyl-CoA hydratase / 3-hydroxybutyryl-CoA epimerase: HUN07_02520.
28. Acetoacetyl-CoA <=> Acetyl-CoA. 2 Acetyl-CoA <=> CoA + Acetoacetyl-CoA (R00238, EC 2.3.1.16, 2.3.1.9). Catalysed by acetyl-CoA C-acetyltransferase: HUN07_15820; acetyl-CoA acyltransferase: HUN07_00545, HUN07_11765, HUN07_12140, HUN07_23975.

[Valine/isoleucine biosynthesis, pyruvate => valine / 2-oxobutanoate => isoleucine (module M00019, complete in this genome)]
1. Pyruvate <=> (S)-2-Acetolactate. (S)-2-Acetolactate + CO2 <=> 2 Pyruvate (R00226, EC 2.2.1.6). Catalysed by acetolactate synthase I/III small subunit: ilvN (HUN07_18215).
2. (S)-2-Acetolactate <=> 3-Hydroxy-3-methyl-2-oxobutanoic acid (R05071, EC 1.1.1.86). Catalysed by ketol-acid reductoisomerase: ilvC (HUN07_18210).
3. 3-Hydroxy-3-methyl-2-oxobutanoic acid => (R)-2,3-Dihydroxy-3-methylbutanoate. (R)-2,3-Dihydroxy-3-methylbutanoate + NADP+ <=> 3-Hydroxy-3-methyl-2-oxobutanoic acid + NADPH + H+ (R04440, EC 1.1.1.86). Catalysed by ketol-acid reductoisomerase: ilvC.
  Alternative to steps 2-3: (S)-2-Acetolactate => (R)-2,3-Dihydroxy-3-methylbutanoate. (R)-2,3-Dihydroxy-3-methylbutanoate + NADP+ <=> (S)-2-Acetolactate + NADPH + H+ (R04439, EC 1.1.1.86). Catalysed by ketol-acid reductoisomerase: ilvC.
4. (R)-2,3-Dihydroxy-3-methylbutanoate <=> 3-Methyl-2-oxobutanoic acid. (R)-2,3-Dihydroxy-3-methylbutanoate <=> 3-Methyl-2-oxobutanoic acid + H2O (R04441, EC 4.2.1.9). Catalysed by dihydroxy-acid dehydratase: ilvD (HUN07_18230), ilvD (HUN07_24555).
5. 3-Methyl-2-oxobutanoic acid <=> L-Valine. Reaction R01214.
6. New starting compound: 2-Oxobutanoate <=> (S)-2-Aceto-2-hydroxybutanoate. Pyruvate + 2-Oxobutanoate <=> (S)-2-Aceto-2-hydroxybutanoate + CO2 (R08648, EC 2.2.1.6). Catalysed by acetolactate synthase I/III small subunit: ilvN.
7. (S)-2-Aceto-2-hydroxybutanoate <=> (R)-3-Hydroxy-3-methyl-2-oxopentanoate (R05069, EC 1.1.1.86). Catalysed by ketol-acid reductoisomerase: ilvC.
8. (R)-3-Hydroxy-3-methyl-2-oxopentanoate => (R)-2,3-Dihydroxy-3-methylpentanoate. (R)-2,3-Dihydroxy-3-methylpentanoate + NADP+ <=> (R)-3-Hydroxy-3-methyl-2-oxopentanoate + NADPH + H+ (R05068, EC 1.1.1.86). Catalysed by ketol-acid reductoisomerase: ilvC.
9. (R)-2,3-Dihydroxy-3-methylpentanoate <=> (S)-3-Methyl-2-oxopentanoic acid. (R)-2,3-Dihydroxy-3-methylpentanoate <=> (S)-3-Methyl-2-oxopentanoic acid + H2O (R05070, EC 4.2.1.9). Catalysed by dihydroxy-acid dehydratase: ilvD.
10. (S)-3-Methyl-2-oxopentanoic acid <=> L-Isoleucine. Reaction R02199.

[Glycolysis (Embden-Meyerhof pathway), glucose => pyruvate (module M00001, complete in this genome)]
1. alpha-D-Glucose <=> alpha-D-Glucose 6-phosphate. ATP + alpha-D-Glucose <=> ADP + alpha-D-Glucose 6-phosphate (R01786, EC 2.7.1.2). Catalysed by glucokinase: HUN07_23435.
2. alpha-D-Glucose 6-phosphate <=> D-Fructose 6-phosphate (R13199, EC 5.3.1.9). Catalysed by glucose-6-phosphate isomerase: pgi (HUN07_00905), pgi (HUN07_06935).
3. D-Fructose 6-phosphate <=> D-Fructose 1,6-bisphosphate. Reaction R00756 or R05805.
4. D-Fructose 1,6-bisphosphate <=> Glycerone phosphate + D-Glyceraldehyde 3-phosphate (R01068, EC 4.1.2.13). Catalysed by fructose-bisphosphate aldolase, class II: fbaA (HUN07_22585).
5. Glycerone phosphate <=> D-Glyceraldehyde 3-phosphate. Reaction R01015.
6. D-Glyceraldehyde 3-phosphate <=> 3-Phospho-D-glyceroyl phosphate. D-Glyceraldehyde 3-phosphate + Orthophosphate + NAD+ <=> 3-Phospho-D-glyceroyl phosphate + NADH + H+ (R01061, EC 1.2.1.12). Catalysed by glyceraldehyde 3-phosphate dehydrogenase (phosphorylating): gap (HUN07_12475).
7. 3-Phospho-D-glyceroyl phosphate <=> 3-Phospho-D-glycerate. ATP + 3-Phospho-D-glycerate <=> ADP + 3-Phospho-D-glyceroyl phosphate (R01512, EC 2.7.2.3). Catalysed by phosphoglycerate kinase: HUN07_12480.
8. 3-Phospho-D-glycerate <=> 2-Phospho-D-glycerate. Reaction R01518.
9. 2-Phospho-D-glycerate <=> Phosphoenolpyruvate. 2-Phospho-D-glycerate <=> Phosphoenolpyruvate + H2O (R00658, EC 4.2.1.11). Catalysed by enolase 1/2/3: eno (HUN07_07695).
10. Phosphoenolpyruvate <=> Pyruvate. ATP + Pyruvate <=> ADP + Phosphoenolpyruvate (R00200, EC 2.7.1.40). Catalysed by pyruvate kinase: pyk (HUN07_14945).

[Histidine biosynthesis, PRPP => histidine (module M00026, complete in this genome)]
1. 5-Phospho-alpha-D-ribose 1-diphosphate <=> 1-(5-Phospho-D-ribosyl)-ATP. Reaction R01071.
2. 1-(5-Phospho-D-ribosyl)-ATP <=> Phosphoribosyl-AMP. Reaction R04035.
3. Phosphoribosyl-AMP <=> 5-(5-Phospho-D-ribosylaminoformimino)-1-(5-phosphoribosyl)-imidazole-4-carboxamide. Phosphoribosyl-AMP + H2O <=> 5-(5-Phospho-D-ribosylaminoformimino)-1-(5-phosphoribosyl)-imidazole-4-carboxamide (R04037, EC 3.5.4.19). Catalysed by phosphoribosyl-AMP cyclohydrolase: hisI (HUN07_15145).
4. 5-(5-Phospho-D-ribosylaminoformimino)-1-(5-phosphoribosyl)-imidazole-4-carboxamide <=> N-(5'-Phospho-D-1'-ribulosylformimino)-5-amino-1-(5''-phospho-D-ribosyl)-4-imidazolecarboxamide. Reaction R04640.
5. N-(5'-Phospho-D-1'-ribulosylformimino)-5-amino-1-(5''-phospho-D-ribosyl)-4-imidazolecarboxamide <=> D-erythro-1-(Imidazol-4-yl)glycerol 3-phosphate. N-(5'-Phospho-D-1'-ribulosylformimino)-5-amino-1-(5''-phospho-D-ribosyl)-4-imidazolecarboxamide + L-Glutamine <=> D-erythro-1-(Imidazol-4-yl)glycerol 3-phosphate + 1-(5'-Phosphoribosyl)-5-amino-4-imidazolecarboxamide + L-Glutamate (R04558, EC 4.3.2.10). Catalysed by imidazole glycerol-phosphate synthase subunit HisF: hisF (HUN07_15150); imidazole glycerol-phosphate synthase subunit HisH: hisH (HUN07_15170).
6. D-erythro-1-(Imidazol-4-yl)glycerol 3-phosphate <=> 3-(Imidazol-4-yl)-2-oxopropyl phosphate. Reaction R03457.
7. 3-(Imidazol-4-yl)-2-oxopropyl phosphate <=> L-Histidinol phosphate. Reaction R03243.
8. L-Histidinol phosphate <=> L-Histidinol. L-Histidinol phosphate + H2O <=> L-Histidinol + Orthophosphate (R03013, EC 3.1.3.15). Catalysed by histidinol-phosphatase: hisN (HUN07_18725).
9. L-Histidinol <=> L-Histidinal. L-Histidinol + NAD+ <=> L-Histidinal + NADH + H+ (R03012, EC 1.1.1.23). Catalysed by histidinol dehydrogenase: hisD (HUN07_15195).
10. L-Histidinal <=> L-Histidine. L-Histidinal + H2O + NAD+ <=> L-Histidine + NADH + H+ (R01163, EC 1.1.1.23). Catalysed by histidinol dehydrogenase: hisD.

[Lipoic acid biosynthesis, plants and bacteria, octanoyl-ACP => dihydrolipoyl-E2/H (module M00881, complete in this genome)]
1. Octanoyl-[acp] <=> [Lipoyl-carrier protein E2]-N6-octanoyl-L-lysine. Octanoyl-[acp] + Lipoyl-carrier protein E2 <=> [Lipoyl-carrier protein E2]-N6-octanoyl-L-lysine + Acyl-carrier protein (R12427, EC 2.3.1.181). Catalysed by lipoyl(octanoyl) transferase: lipB (HUN07_16475).
2. [Lipoyl-carrier protein E2]-N6-octanoyl-L-lysine <=> Enzyme N6-(dihydrolipoyl)lysine. [Lipoyl-carrier protein E2]-N6-octanoyl-L-lysine + [Fe-S] cluster scaffold protein carrying a [4Fe-4S]2+ cluster + 2 S-Adenosyl-L-methionine + 2 Reduced [2Fe-2S] ferredoxin + 8 H+ <=> Enzyme N6-(dihydrolipoyl)lysine + [Fe-S] cluster scaffold protein + 2 Hydrogen sulfide + 4 Fe2+ + 2 L-Methionine + 2 5'-Deoxyadenosine + 2 Oxidized [2Fe-2S] ferredoxin (R12423, EC 2.8.1.8). Catalysed by lipoyl synthase: lipA (HUN07_16480).
3. From the substrate of step 1: Octanoyl-[acp] <=> [Glycine cleavage system H]-N6-octanoyl-L-lysine. Octanoyl-[acp] + Glycine cleavage system H <=> [Glycine cleavage system H]-N6-octanoyl-L-lysine + Acyl-carrier protein (R12428, EC 2.3.1.181). Catalysed by lipoyl(octanoyl) transferase: lipB.
4. [Glycine cleavage system H]-N6-octanoyl-L-lysine <=> Dihydrolipoylprotein. [Glycine cleavage system H]-N6-octanoyl-L-lysine + [Fe-S] cluster scaffold protein carrying a [4Fe-4S]2+ cluster + 2 S-Adenosyl-L-methionine + 2 Reduced [2Fe-2S] ferredoxin + 8 H+ <=> Dihydrolipoylprotein + [Fe-S] cluster scaffold protein + 2 Hydrogen sulfide + 4 Fe2+ + 2 L-Methionine + 2 5'-Deoxyadenosine + 2 Oxidized [2Fe-2S] ferredoxin (R12424, EC 2.8.1.8). Catalysed by lipoyl synthase: lipA.

[Pyrimidine deoxyribonucleotide biosynthesis, UDP => dTTP (module M00938, complete in this genome)]
1. UDP <=> dUDP. dUDP + Thioredoxin disulfide + H2O <=> Thioredoxin + UDP (R02018, EC 1.17.4.1). Catalysed by ribonucleoside-diphosphate reductase alpha chain: nrdE (HUN07_18465).
2. dUDP <=> dUTP. ATP + dUDP <=> ADP + dUTP (R02331, EC 2.7.4.6). Catalysed by nucleoside-diphosphate kinase: ndk (HUN07_17395).
3. dUTP <=> dUMP. dUTP + H2O <=> dUMP + Diphosphate (R02100, EC 3.6.1.23). Catalysed by dUTP diphosphatase: dut (HUN07_11610).
4. dUMP <=> dTMP. Reaction R02101 or R06613.
5. dTMP <=> dTDP. Reaction R02094.
6. dTDP <=> dTTP. ATP + dTDP <=> ADP + dTTP (R02093, EC 2.7.4.6). Catalysed by nucleoside-diphosphate kinase: ndk.

[UDP-MurNAc biosynthesis, Fru-6P => UDP-MurNAc (module M00995, complete in this genome)]
1. D-Fructose 6-phosphate <=> D-Glucosamine 6-phosphate. L-Glutamine + D-Fructose 6-phosphate <=> L-Glutamate + D-Glucosamine 6-phosphate (R00768, EC 2.6.1.16). Catalysed by glutamine---fructose-6-phosphate transaminase (isomerizing): glmS (HUN07_12365), glmS (HUN07_20290).
2. D-Glucosamine 6-phosphate <=> alpha-D-Glucosamine 1-phosphate. Reaction R02060.
3. alpha-D-Glucosamine 1-phosphate <=> N-Acetyl-alpha-D-glucosamine 1-phosphate. Acetyl-CoA + alpha-D-Glucosamine 1-phosphate <=> CoA + N-Acetyl-alpha-D-glucosamine 1-phosphate (R05332, EC 2.3.1.157). Catalysed by bifunctional UDP-N-acetylglucosamine pyrophosphorylase / glucosamine-1-phosphate N-acetyltransferase: glmU (HUN07_07645).
4. N-Acetyl-alpha-D-glucosamine 1-phosphate <=> UDP-N-acetyl-alpha-D-glucosamine. UTP + N-Acetyl-alpha-D-glucosamine 1-phosphate <=> Diphosphate + UDP-N-acetyl-alpha-D-glucosamine (R00416, EC 2.7.7.23). Catalysed by bifunctional UDP-N-acetylglucosamine pyrophosphorylase / glucosamine-1-phosphate N-acetyltransferase: glmU.
5. UDP-N-acetyl-alpha-D-glucosamine <=> UDP-N-acetyl-3-(1-carboxyvinyl)-D-glucosamine. Phosphoenolpyruvate + UDP-N-acetyl-alpha-D-glucosamine <=> UDP-N-acetyl-3-(1-carboxyvinyl)-D-glucosamine + Orthophosphate (R00660, EC 2.5.1.7). Catalysed by UDP-N-acetylglucosamine 1-carboxyvinyltransferase: murA (HUN07_10210).
6. UDP-N-acetyl-3-(1-carboxyvinyl)-D-glucosamine <=> UDP-N-acetylmuramate. Reaction R03191 or R03192.

[Ectoine biosynthesis, aspartate => ectoine (module M00033, complete in this genome)]
1. L-Aspartate <=> 4-Phospho-L-aspartate. Reaction R00480.
2. 4-Phospho-L-aspartate <=> L-Aspartate 4-semialdehyde. Reaction R02291.
3. L-Aspartate 4-semialdehyde <=> L-2,4-Diaminobutanoate. L-Glutamate + L-Aspartate 4-semialdehyde <=> 2-Oxoglutarate + L-2,4-Diaminobutanoate (R06977, EC 2.6.1.76). Catalysed by diaminobutyrate-2-oxoglutarate transaminase: ectB (HUN07_17345).
4. L-2,4-Diaminobutanoate <=> N(gamma)-Acetyldiaminobutyrate. L-2,4-Diaminobutanoate + Acetyl-CoA <=> N(gamma)-Acetyldiaminobutyrate + CoA (R06978, EC 2.3.1.178). Catalysed by L-2,4-diaminobutyric acid acetyltransferase: ectA (HUN07_17340).
5. N(gamma)-Acetyldiaminobutyrate <=> Ectoine. N(gamma)-Acetyldiaminobutyrate <=> H2O + Ectoine (R06979, EC 4.2.1.108). Catalysed by L-ectoine synthase: HUN07_17350.

[Citrate cycle, first carbon oxidation, oxaloacetate => 2-oxoglutarate (module M00010, complete in this genome)]
1. Oxaloacetate + Acetyl-CoA <=> Citrate. Reaction R00351.
2. Citrate <=> Isocitrate. Reaction R01325 then R01900 or R01324.
3. Isocitrate <=> 2-Oxoglutarate. Isocitrate + NADP+ <=> Oxalosuccinate + NADPH + H+ (R01899, EC 1.1.1.42). Catalysed by isocitrate dehydrogenase: HUN07_19755. Then: Oxalosuccinate <=> 2-Oxoglutarate + CO2 (R00268, EC 1.1.1.42). Catalysed by isocitrate dehydrogenase: HUN07_19755. Alternatively: Isocitrate + NADP+ <=> 2-Oxoglutarate + CO2 + NADPH + H+ (R00267, EC 1.1.1.42). Catalysed by isocitrate dehydrogenase: HUN07_19755.

[Assimilatory sulfate reduction, sulfate => H2S (module M00176, complete in this genome)]
1. Sulfate <=> Adenylyl sulfate. ATP + Sulfate <=> Diphosphate + Adenylyl sulfate (R00529, EC 2.7.7.4). Catalysed by bifunctional enzyme CysN/CysC: cysN (HUN07_01450), cysC (HUN07_10045).
2. Adenylyl sulfate <=> 3'-Phosphoadenylyl sulfate. ATP + Adenylyl sulfate <=> ADP + 3'-Phosphoadenylyl sulfate (R00509, EC 2.7.1.25). Catalysed by bifunctional enzyme CysN/CysC: cysN, cysC.
3. 3'-Phosphoadenylyl sulfate <=> Sulfite. Reaction R02021.
4. Sulfite <=> Hydrogen sulfide. Reaction R00858 or R00859.

[Leucine biosynthesis, 2-oxoisovalerate => 2-oxoisocaproate (module M00432, complete in this genome)]
1. 3-Methyl-2-oxobutanoic acid + Acetyl-CoA <=> alpha-Isopropylmalate. Reaction R01213.
2. alpha-Isopropylmalate => (2R,3S)-3-Isopropylmalate. alpha-Isopropylmalate <=> 2-Isopropylmaleate + H2O (R03968, EC 4.2.1.33). Catalysed by 3-isopropylmalate/(R)-2-methylmalate dehydratase large subunit: leuC (HUN07_02370), leuC (HUN07_18150); 3-isopropylmalate/(R)-2-methylmalate dehydratase small subunit: leuD (HUN07_18145). Then: (2R,3S)-3-Isopropylmalate <=> 2-Isopropylmaleate + H2O (R04001, EC 4.2.1.33). Catalysed by 3-isopropylmalate/(R)-2-methylmalate dehydratase large subunit: leuC; 3-isopropylmalate/(R)-2-methylmalate dehydratase small subunit: leuD.
3. (2R,3S)-3-Isopropylmalate <=> 4-Methyl-2-oxopentanoate. Reaction R04426 then R01652.

[dTDP-L-Rha biosynthesis, Glc-1P => dTDP-L-Rha (module M00793, complete in this genome)]
1. D-Glucose 1-phosphate <=> dTDP-glucose. Reaction R02328.
2. dTDP-glucose <=> dTDP-4-oxo-6-deoxy-D-glucose. dTDP-glucose <=> dTDP-4-oxo-6-deoxy-D-glucose + H2O (R06513, EC 4.2.1.46). Catalysed by dTDP-glucose 4,6-dehydratase: rfbB (HUN07_01530).
3. dTDP-4-oxo-6-deoxy-D-glucose <=> dTDP-4-dehydro-beta-L-rhamnose. Reaction R06514.
4. dTDP-4-dehydro-beta-L-rhamnose <=> dTDP-L-rhamnose. dTDP-L-rhamnose + NADP+ <=> dTDP-4-dehydro-beta-L-rhamnose + NADPH + H+ (R02777, EC 1.1.1.133). Catalysed by dTDP-4-dehydrorhamnose reductase: rfbD (HUN07_19350).

[Tetrahydrofolate biosynthesis, GTP => THF (module M00126, partly present)]
1. GTP <=> Formamidopyrimidine nucleoside triphosphate. GTP + H2O <=> Formamidopyrimidine nucleoside triphosphate (R00428, EC 3.5.4.16). Catalysed by GTP cyclohydrolase IA: folE (HUN07_03495).
2. Formamidopyrimidine nucleoside triphosphate <=> 2,5-Diaminopyrimidine nucleoside triphosphate. Formamidopyrimidine nucleoside triphosphate + H2O <=> 2,5-Diaminopyrimidine nucleoside triphosphate + Formate (R05046, EC 3.5.4.16). Catalysed by GTP cyclohydrolase IA: folE.
3. 2,5-Diaminopyrimidine nucleoside triphosphate <=> 2,5-Diamino-6-(5'-triphosphoryl-3',4'-trihydroxy-2'-oxopentyl)-amino-4-oxopyrimidine (R05048, EC 3.5.4.16). Catalysed by GTP cyclohydrolase IA: folE.
4. 2,5-Diamino-6-(5'-triphosphoryl-3',4'-trihydroxy-2'-oxopentyl)-amino-4-oxopyrimidine <=> 7,8-Dihydroneopterin 3'-triphosphate. 7,8-Dihydroneopterin 3'-triphosphate + H2O <=> 2,5-Diamino-6-(5'-triphosphoryl-3',4'-trihydroxy-2'-oxopentyl)-amino-4-oxopyrimidine (R04639, EC 3.5.4.16). Catalysed by GTP cyclohydrolase IA: folE.
5. 7,8-Dihydroneopterin 3'-triphosphate <=> Dihydroneopterin phosphate. Reaction R04638.
6. Dihydroneopterin phosphate <=> 7,8-Dihydroneopterin. Reaction R04621.
  Alternative to steps 5-6: 7,8-Dihydroneopterin 3'-triphosphate <=> 7,8-Dihydroneopterin. 7,8-Dihydroneopterin 3'-triphosphate + 3 H2O <=> 7,8-Dihydroneopterin + 3 Orthophosphate (R04620, EC 3.1.3.1). Catalysed by alkaline phosphatase D: HUN07_10980.
7. 7,8-Dihydroneopterin <=> 6-(Hydroxymethyl)-7,8-dihydropterin. 7,8-Dihydroneopterin <=> Glycolaldehyde + 6-(Hydroxymethyl)-7,8-dihydropterin (R03504, EC 4.1.2.25). Catalysed by 7,8-dihydroneopterin aldolase/epimerase/oxygenase: folB (HUN07_03505).
8. 6-(Hydroxymethyl)-7,8-dihydropterin <=> 6-Hydroxymethyl-7,8-dihydropterin diphosphate. ATP + 6-(Hydroxymethyl)-7,8-dihydropterin <=> AMP + 6-Hydroxymethyl-7,8-dihydropterin diphosphate (R03503, EC 2.7.6.3). Catalysed by 2-amino-4-hydroxy-6-hydroxymethyldihydropteridine diphosphokinase: folK (HUN07_03510).
9. From the product of step 7: 6-(Hydroxymethyl)-7,8-dihydropterin <=> Dihydropteroate. 6-(Hydroxymethyl)-7,8-dihydropterin + 4-Aminobenzoate <=> Dihydropteroate + H2O (R03066, EC 2.5.1.15). Catalysed by dihydropteroate synthase: folP (HUN07_03500).
10. From the product of step 8: 6-Hydroxymethyl-7,8-dihydropterin diphosphate <=> Dihydropteroate. 6-Hydroxymethyl-7,8-dihydropterin diphosphate + 4-Aminobenzoate <=> Diphosphate + Dihydropteroate (R03067, EC 2.5.1.15). Catalysed by dihydropteroate synthase: folP.
11. Dihydropteroate <=> Dihydrofolate. Reaction R02237.
12. Dihydrofolate <=> Tetrahydrofolate. Reaction R00936 or R00939.

[Deoxyribonucleotide biosynthesis, ADP/GDP/CDP/UDP => dATP/dGTP/dCTP/dUTP (module M00053, partly present)]
1. ADP <=> dADP. dADP + Thioredoxin disulfide + H2O <=> Thioredoxin + ADP (R02017, EC 1.17.4.1). Catalysed by ribonucleoside-diphosphate reductase alpha chain: nrdE.
2. dADP <=> dATP. ATP + dADP <=> ADP + dATP (R01137, EC 2.7.4.6). Catalysed by nucleoside-diphosphate kinase: ndk.
3. New starting compound: GDP <=> dGDP. dGDP + Thioredoxin disulfide + H2O <=> GDP + Thioredoxin (R02019, EC 1.17.4.1). Catalysed by ribonucleoside-diphosphate reductase alpha chain: nrdE.
4. dGDP <=> dGTP. ATP + dGDP <=> ADP + dGTP (R01857, EC 2.7.4.6). Catalysed by nucleoside-diphosphate kinase: ndk.
5. New starting compound: CDP <=> dCDP. dCDP + Thioredoxin disulfide + H2O <=> Thioredoxin + CDP (R02024, EC 1.17.4.1). Catalysed by ribonucleoside-diphosphate reductase alpha chain: nrdE.
6. dCDP <=> dCTP. ATP + dCDP <=> ADP + dCTP (R02326, EC 2.7.4.6). Catalysed by nucleoside-diphosphate kinase: ndk.
7. New starting compound: UDP <=> dUDP. Reaction R02018 (nrdE), as in step 1 of module M00938.
8. dUDP <=> dUTP. Reaction R02331 (ndk), as in step 2 of module M00938.

[Cobalamin biosynthesis, aerobic, uroporphyrinogen III => precorrin 2 => cobyrinate a,c-diamide (module M00925, partly present)]
1. Uroporphyrinogen III <=> Precorrin 2. 2 S-Adenosyl-L-methionine + Uroporphyrinogen III <=> 2 S-Adenosyl-L-homocysteine + Precorrin 2 (R03194, EC 2.1.1.107). Catalysed by uroporphyrin-III C-methyltransferase / precorrin-2 dehydrogenase / sirohydrochlorin ferrochelatase: cobA (HUN07_10815).
2. Precorrin 2 <=> Precorrin 3A. S-Adenosyl-L-methionine + Precorrin 2 <=> S-Adenosyl-L-homocysteine + Precorrin 3A + H+ (R03948, EC 2.1.1.130). Catalysed by precorrin-2 C20-methyltransferase / precorrin-3B C17-methyltransferase: cobJ (HUN07_13440).
3. Precorrin 3A <=> Precorrin 3B. Precorrin 3A + Oxygen + NADH + H+ <=> Precorrin 3B + NAD+ + H2O (R05217, EC 1.14.13.83). Catalysed by precorrin-3B synthase: cobG (HUN07_13450).
4. Precorrin 3B <=> Precorrin 4. S-Adenosyl-L-methionine + Precorrin 3B <=> S-Adenosyl-L-homocysteine + Precorrin 4 (R05180, EC 2.1.1.131). Catalysed by precorrin-2 C20-methyltransferase / precorrin-3B C17-methyltransferase: cobJ.
5. Precorrin 4 <=> Precorrin 5. S-Adenosyl-L-methionine + Precorrin 4 <=> S-Adenosyl-L-homocysteine + Precorrin 5 (R05181, EC 2.1.1.133). Catalysed by precorrin-4/cobalt-precorrin-4 C11-methyltransferase: cobM (HUN07_13195).
6. Precorrin 5 <=> Precorrin 6X. Reaction R05219.
7. Precorrin 6X <=> Precorrin 6Y. Reaction R05150.
8. Precorrin 6Y <=> Precorrin 8X. 2 S-Adenosyl-L-methionine + Precorrin 6Y <=> 2 S-Adenosyl-L-homocysteine + Precorrin 8X + CO2 (R05149, EC 2.1.1.132). Catalysed by precorrin-6B C5,15-methyltransferase / cobalt-precorrin-6B C5,C15-methyltransferase: cbiE (HUN07_13190).
9. Precorrin 8X <=> Hydrogenobyrinate. Reaction R05177.
10. Hydrogenobyrinate <=> Hydrogenobyrinate a,c diamide. Hydrogenobyrinate + 2 L-Glutamine + 2 ATP + 2 H2O <=> Hydrogenobyrinate a,c diamide + 2 Orthophosphate + 2 L-Glutamate + 2 ADP (R05224, EC 6.3.5.9). Catalysed by cobyrinic acid a,c-diamide synthase: HUN07_10805.
11. Hydrogenobyrinate a,c diamide <=> Cob(II)yrinate a,c diamide. Reaction R05227.

[Siroheme biosynthesis, glutamyl-tRNA => siroheme (module M00846, partly present)]
1. L-Glutamyl-tRNA(Glu) <=> (S)-4-Amino-5-oxopentanoate. Reaction R04109.
2. (S)-4-Amino-5-oxopentanoate <=> 5-Aminolevulinate. Reaction R02272.
3. 5-Aminolevulinate <=> Porphobilinogen. 2 5-Aminolevulinate <=> Porphobilinogen + 2 H2O (R00036, EC 4.2.1.24). Catalysed by porphobilinogen synthase: hemB (HUN07_21450).
4. Porphobilinogen <=> Hydroxymethylbilane. 4 Porphobilinogen + H2O <=> Hydroxymethylbilane + 4 Ammonia (R00084, EC 2.5.1.61). Catalysed by hydroxymethylbilane synthase: hemC (HUN07_21460).
5. Hydroxymethylbilane <=> Uroporphyrinogen III. Reaction R03165.
6. Uroporphyrinogen III <=> Precorrin 2. Reaction R03194 (cobA), as in step 1 of module M00925.
7. Precorrin 2 <=> Sirohydrochlorin. Precorrin 2 + NAD+ <=> Sirohydrochlorin + NADH + H+ (R03947, EC 1.3.1.76). Catalysed by uroporphyrin-III C-methyltransferase / precorrin-2 dehydrogenase / sirohydrochlorin ferrochelatase: cobA.
8. Sirohydrochlorin <=> Siroheme. Siroheme + 2 H+ <=> Fe2+ + Sirohydrochlorin (R02864, EC 4.99.1.4). Catalysed by uroporphyrin-III C-methyltransferase / precorrin-2 dehydrogenase / sirohydrochlorin ferrochelatase: cobA.

[Pyrimidine ribonucleotide biosynthesis, UMP => UDP/UTP,CDP/CTP (module M00052, partly present)]
1. UMP <=> UDP. Reaction R00158.
2. UDP <=> UTP. ATP + UDP <=> ADP + UTP (R00156, EC 2.7.4.6). Catalysed by nucleoside-diphosphate kinase: ndk.
3. UTP <=> CTP. ATP + UTP + Ammonia <=> ADP + Orthophosphate + CTP (R00571, EC 6.3.4.2). Catalysed by CTP synthase: HUN07_14560. Alternatively: ATP + UTP + L-Glutamine + H2O <=> ADP + Orthophosphate + CTP + L-Glutamate (R00573, EC 6.3.4.2). Catalysed by CTP synthase: HUN07_14560.
4. CTP <=> CDP. ATP + CDP <=> ADP + CTP (R00570, EC 2.7.4.6). Catalysed by nucleoside-diphosphate kinase: ndk.

[Trehalose biosynthesis, D-glucose-1P => trehalose (module M00565, partly present)]
1. D-Glucose 1-phosphate <=> ADP-glucose. ATP + D-Glucose 1-phosphate <=> Diphosphate + ADP-glucose (R00948, EC 2.7.7.27). Catalysed by glucose-1-phosphate adenylyltransferase: glgC (HUN07_08705).
2. ADP-glucose <=> Amylose. Reaction R02421.
3. Amylose <=> Starch. Reaction R02110.
4. Starch <=> Maltodextrin. Starch + n H2O <=> (n+1) Maltodextrin (R11261, EC 3.2.1.68). Catalysed by isoamylase: glgX (HUN07_15855).
5. Maltodextrin <=> 1-alpha-D-[(1->4)-alpha-D-Glucosyl](n-1)-alpha-D-glucopyranoside (R01824, EC 5.4.99.15). Catalysed by (1->4)-alpha-D-glucan 1-alpha-D-glucosylmutase: treY (HUN07_15860).
6. 1-alpha-D-[(1->4)-alpha-D-Glucosyl](n-1)-alpha-D-glucopyranoside <=> alpha,alpha-Trehalose. 1-alpha-D-[(1->4)-alpha-D-Glucosyl](n-1)-alpha-D-glucopyranoside + H2O <=> alpha,alpha-Trehalose + Maltodextrin (R11256, EC 3.2.1.141). Catalysed by maltooligosyltrehalose trehalohydrolase: treZ (HUN07_15885).

[C10-C20 isoprenoid biosynthesis, bacteria (module M00364, partly present)]
1. Dimethylallyl diphosphate + Isopentenyl diphosphate <=> Geranyl diphosphate. Dimethylallyl diphosphate + Isopentenyl diphosphate <=> Diphosphate + Geranyl diphosphate (R01658, EC 2.5.1.1). Catalysed by geranylgeranyl diphosphate synthase, type I: HUN07_16235.
2. Geranyl diphosphate + Isopentenyl diphosphate <=> trans,trans-Farnesyl diphosphate. Geranyl diphosphate + Isopentenyl diphosphate <=> Diphosphate + trans,trans-Farnesyl diphosphate (R02003, EC 2.5.1.10). Catalysed by geranylgeranyl diphosphate synthase, type I: HUN07_16235.
3. trans,trans-Farnesyl diphosphate + Isopentenyl diphosphate <=> Geranylgeranyl diphosphate. trans,trans-Farnesyl diphosphate + Isopentenyl diphosphate <=> Diphosphate + Geranylgeranyl diphosphate (R02061, EC 2.5.1.29). Catalysed by geranylgeranyl diphosphate synthase, type I: HUN07_16235.

[Guanine ribonucleotide biosynthesis, IMP => GDP,GTP (module M00050, partly present)]
1. IMP <=> Xanthosine 5'-phosphate. Reaction R01130.
2. Xanthosine 5'-phosphate <=> GMP. ATP + Xanthosine 5'-phosphate + Ammonia <=> AMP + Diphosphate + GMP (R01230, EC 6.3.5.2). Catalysed by GMP synthase (glutamine-hydrolysing): guaA (HUN07_20005). Alternatively: ATP + Xanthosine 5'-phosphate + L-Glutamine + H2O <=> AMP + Diphosphate + GMP + L-Glutamate (R01231, EC 6.3.5.2). Catalysed by GMP synthase (glutamine-hydrolysing): guaA.
3. GMP <=> GDP. Reaction R00332.
4. GDP <=> GTP. ATP + GDP <=> ADP + GTP (R00330, EC 2.7.4.6). Catalysed by nucleoside-diphosphate kinase: ndk.
